Model Exported from COBRA Toolbox (emilpaulitz/PCM): MetaCyc:trans, trans-farnesyl diphosphate biosynthesis
Organism: an organism or community that the file does not name
7 reactions and 7 genes.

reaction | equation | compartment | EC | gene rule | PMID
dimethylallyltranstransferase_d0 | [PR0101] Isopentenyl_diphosphate + Dimethylallyl_diphosphate + 0.447201 prot_standard => Diphosphate, Pyrophosphate + Geranyl_diphosphate | chloroplast | 2.5.1.1 | - | -
(2E,6E)-farnesyl diphosphate synthase | [PR0101] Isopentenyl_diphosphate + Geranyl_diphosphate + 18.2324 prot_G00814 => Diphosphate, Pyrophosphate + [PR010301] trans_trans-Farnesyl_diphosphate | chloroplast | 2.5.1.10 | ATN13_3G23660 | -
(2E,6E)-farnesyl diphosphate synthase | [PR0101] Isopentenyl_diphosphate + Geranyl_diphosphate + 18.3294 prot_G00825 => Diphosphate, Pyrophosphate + [PR010301] trans_trans-Farnesyl_diphosphate | chloroplast | 2.5.1.10 | ATN13_3G23680 | -
(2E,6E)-farnesyl diphosphate synthase | [PR0101] Isopentenyl_diphosphate + Geranyl_diphosphate + 18.0505 prot_G00885 => Diphosphate, Pyrophosphate + [PR010301] trans_trans-Farnesyl_diphosphate | chloroplast | 2.5.1.10 | ATN13_3G38330 | -
(2E,6E)-farnesyl diphosphate synthase | [PR0101] Isopentenyl_diphosphate + Geranyl_diphosphate + 18.4019 prot_G00721 => Diphosphate, Pyrophosphate + [PR010301] trans_trans-Farnesyl_diphosphate | chloroplast | 2.5.1.10 | ATN13_3G39090 | -
(2E,6E)-farnesyl diphosphate synthase | [PR0101] Isopentenyl_diphosphate + Geranyl_diphosphate + 17.5748 prot_G00419 + 16.606 prot_G01063 => Diphosphate, Pyrophosphate + [PR010301] trans_trans-Farnesyl_diphosphate | chloroplast | 2.5.1.10 | ATN13_2G18650 and ATN13_4G45600 | -
(2E,6E)-farnesyl diphosphate synthase | [PR0101] Isopentenyl_diphosphate + Geranyl_diphosphate + 18.9711 prot_G00966 + 16.606 prot_G01063 => Diphosphate, Pyrophosphate + [PR010301] trans_trans-Farnesyl_diphosphate | chloroplast | 2.5.1.10 | ATN13_4G43990 and ATN13_4G45600 | -

Genes: ATN13_3G23660, ATN13_3G23680, ATN13_3G38330, ATN13_3G39090, ATN13_2G18650, ATN13_4G45600, ATN13_4G43990